De Novo Triacylglycerol Biosynthesis TG(15:0/22:0/14:1(9Z)) (SMP0167757)

Organism: Rattus norvegicus
Category: Metabolite Pathway / Metabolic
Propagated by homology from SMP0017055

Description:
A triglyceride (TG, triacylglycerol, TAG, or triacylglyceride) is an ester derived from glycerol and three fatty acids. Triglycerides are the main constituents of body fat in humans and other animals, as well as vegetable fat. They are also present in the blood to enable the bidirectional transference of adipose fat and blood glucose from the liver, and are a major component of human skin oils. (Wikipedia) De novo biosynthesis of triglycerides is also known as the phosphatidic acid pathway, and it is mainly associated with the liver and adipose tissue. All membrane-localized enzymes are coloured dark green in the image. First, dihydroxyacetone phosphate (or glycerone phosphate) from glycolysis is used by the cytosolic enzyme glycerol-3-phosphate dehydrogenase [NAD(+)] to synthesize sn-glycerol 3-phosphate. Second, the mitochondrial outer membrane enzyme glycerol-3-phosphate acyltransferase esterifies an acyl-group to the sn-1 position of sn-glycerol 3-phosphate to form 1-acyl-sn-glycerol 3-phosphate (lysophosphatidic acid or LPA). The next three steps are localized to the endoplasmic reticulum membrane. The enzyme 1-acyl-sn-glycerol-3-phosphate acyltransferase converts LPA into phosphatidic acid (1,2-diacyl-sn-glycerol 3-phosphate) by esterifying an acyl-group to the sn-2 position of the glycerol backbone. Next, magnesium-dependent phosphatidate phosphatase catalyzes the conversion of phosphatidic acid into diacylglycerol. Last, the enzyme diacylglycerol O-acyltransferase synthesizes triacylglycerol from diacylglycerol and a fatty acyl-CoA.

Reactions among these elements:
1. Dihydroxyacetone phosphate + NADH => Glycerol 3-phosphate + NAD; enzyme: Glycerol-3-phosphate dehydrogenase [NAD(+)], cytoplasmic
2. Pentadecanoyl-CoA + Glycerol 3-phosphate => Coenzyme A + LysoPA(15:0/0:0); enzyme: Glycerol-3-phosphate acyltransferase (Gpat2), glycerol-3-phosphate acyltransferase
3. LysoPA(15:0/0:0) + Docosanoyl-CoA => Coenzyme A + PA(15:0/22:0); enzyme: 1-Acyl-sn-glycerol-3-phosphate acyltransferase
4. PA(15:0/22:0) + Water => DG(15:0/22:0/0:0) + Phosphate; enzyme: Phosphatidate phosphatase
5. DG(15:0/22:0/0:0) + Myristoleoyl-CoA => TG(15:0/22:0/14:1(9Z)) + Coenzyme A; enzyme: Diacylglycerol O-acyltransferase

Proteins:
Glycerol-3-phosphate dehydrogenase [NAD(+)], cytoplasmic (Gpd1, Q5I0F4)

Metabolites:
Coenzyme A; DG(15:0/22:0/0:0); Dihydroxyacetone phosphate; Docosanoyl-CoA; Glycerol 3-phosphate; Hydrogen Ion; LysoPA(15:0/0:0); Myristoleoyl-CoA; NAD; NADH; PA(15:0/22:0); Pentadecanoyl-CoA; Phosphate; TG(15:0/22:0/14:1(9Z)); Water

References:
PMID 15057822, PMID 22673903